Cardiolipin Biosynthesis CL(18:1(9Z)/18:0/22:5(7Z,10Z,13Z,16Z,19Z)/22:5(4Z,7Z,10Z,13Z,16Z)) (SMP0079176, PW080192)

Organism: Bos taurus
Category: Metabolic

Reactions and transport
1. NADH + Dihydroxyacetone phosphate + Hydrogen Ion => NAD + Glycerol 3-phosphate; catalyst: Glycerol-3-phosphate dehydrogenase [NAD(+)], cytoplasmic (GPD1)
2. Oleoyl-CoA + Glycerol 3-phosphate => Coenzyme A + LPA(18:1(9Z)/0:0); catalyst: Dihydroxyacetone phosphate acyltransferase (GNPAT)
3. LPA(18:1(9Z)/0:0) + Stearoyl-CoA => Coenzyme A + PA(18:1(9Z)/18:0); catalyst: 1-acyl-sn-glycerol-3-phosphate acyltransferase delta (AGPAT4)
4. Transport: PA(18:1(9Z)/18:0) [Mitochondrial Outer Membrane] => PA(18:1(9Z)/18:0) [Mitochondrial Inner Membrane]
5. Cytidine triphosphate + PA(18:1(9Z)/18:0) => CDP-DG(18:1(9Z)/18:0) + Pyrophosphate; catalyst: Phosphatidate cytidylyltransferase 2 (CDS2); EC 2.7.7.41
6. CDP-DG(18:1(9Z)/18:0) + Glycerol 3-phosphate => Cytidine monophosphate + PGP(18:1(9Z)/18:0); catalyst: CDP-diacylglycerol--glycerol-3-phosphate 3-phosphatidyltransferase, mitochondrial (PGS1); EC 2.7.8.5
7. Water + PGP(18:1(9Z)/18:0) => PG(18:1(9Z)/18:0) + Phosphate; catalyst: Protein tyrosine phosphatase, mitochondrial 1 (PTPMT1)
8. PG(18:1(9Z)/18:0) + CDP-DG(22:5(7Z,10Z,13Z,16Z,19Z)/22:5(4Z,7Z,10Z,13Z,16Z)) => Cytidine monophosphate + CL(18:1(9Z)/18:0/22:5(7Z,10Z,13Z,16Z,19Z)/22:5(4Z,7Z,10Z,13Z,16Z)); catalyst: CRLS1 protein (CRLS1)

Linked pathways
Glycolysis via Dihydroxyacetone phosphate

Proteins
Glycerol-3-phosphate dehydrogenase [NAD(+)], cytoplasmic (GPD1, Q5EA88); Phosphatidate cytidylyltransferase 2 (CDS2, A0JNC1); Dihydroxyacetone phosphate acyltransferase (GNPAT, A4IF87); CDP-diacylglycerol--glycerol-3-phosphate 3-phosphatidyltransferase, mitochondrial (PGS1, Q2KJ28); CRLS1 protein (CRLS1, A5PJS7); Protein tyrosine phosphatase, mitochondrial 1 (PTPMT1, Q2NKZ7); 1-acyl-sn-glycerol-3-phosphate acyltransferase delta (AGPAT4, Q5E9R2)

Metabolites
CDP-DG(18:1(9Z)/18:0); CDP-DG(22:5(7Z,10Z,13Z,16Z,19Z)/22:5(4Z,7Z,10Z,13Z,16Z)); CL(18:1(9Z)/18:0/22:5(7Z,10Z,13Z,16Z,19Z)/22:5(4Z,7Z,10Z,13Z,16Z)); Coenzyme A; Cytidine monophosphate; Cytidine triphosphate; Dihydroxyacetone phosphate; Glycerol 3-phosphate; Hydrogen Ion; LPA(18:1(9Z)/0:0); NAD; NADH; Oleoyl-CoA; PA(18:1(9Z)/18:0); PG(18:1(9Z)/18:0); PGP(18:1(9Z)/18:0); Phosphate; Pyrophosphate; Stearoyl-CoA; Water

Description
Cardiolipin (CL) is an important component of the inner mitochondrial membrane where it constitutes about 20% of the total lipid composition. It is essential for the optimal function of numerous enzymes that are involved in mitochondrial energy metabolism. (Wikipedia) Cardiolipin biosynthesis occurs mainly in the mitochondria, but there also exists an alternative synthesis route for CDP-diacylglycerol that takes place in the endoplasmic reticulum. This second route may supplement this pathway. All membrane-localized enzymes are coloured dark green in the image. First, dihydroxyacetone phosphate (or glycerone phosphate) from glycolysis is used by the cytosolic enzyme glycerol-3-phosphate dehydrogenase [NAD(+)] to synthesize sn-glycerol 3-phosphate. Second, the mitochondrial outer membrane enzyme glycerol-3-phosphate acyltransferase esterifies an acyl-group to the sn-1 position of sn-glycerol 3-phosphate to form 1-acyl-sn-glycerol 3-phosphate (lysophosphatidic acid or LPA). Third, the enzyme 1-acyl-sn-glycerol-3-phosphate acyltransferase converts LPA into phosphatidic acid (PA or 1,2-diacyl-sn-glycerol 3-phosphate) by esterifying an acyl-group to the sn-2 position of the glycerol backbone. PA is then transferred to the inner mitochondrial membrane to continue cardiolipin synthesis. Fourth, magnesium-dependent phosphatidate cytidylyltransferase catalyzes the conversion of PA into CDP-diacylglycerol. Fifth, CDP-diacylglycerol--glycerol-3-phosphate 3-phosphatidyltransferase synthesizes phosphatidylglycerophosphate (PGP). Sixth, phosphatidylglycerophosphatase and protein-tyrosine phosphatase dephosphorylates PGP to form phosphatidylglycerol (PG). Last, cardiolipin synthase catalyzes the synthesis of cardiolipin by transferring a phosphatidyl group from a second CDP-diacylglycerol to PG. It requires a divalent metal cation cofactor.